Cardiolipin Biosynthesis CL(14:0/16:0/16:0/20:2(11Z,14Z)) (SMP0199686, PW201379)

Organism: Homo sapiens
Category: Metabolite Pathway / Metabolic

Summary
Cardiolipin (CL) is an important component of the inner mitochondrial membrane where it constitutes about 20% of the total lipid composition. It is essential for the optimal function of numerous enzymes that are involved in mitochondrial energy metabolism (Wikipedia). Cardiolipin biosynthesis occurs mainly in the mitochondria, but there also exists an alternative synthesis route for CDP-diacylglycerol that takes place in the endoplasmic reticulum. This second route may supplement this pathway. All membrane-localized enzymes are coloured dark green in the image. First, dihydroxyacetone phosphate (or glycerone phosphate) from glycolysis is used by the cytosolic enzyme glycerol-3-phosphate dehydrogenase [NAD(+)] to synthesize sn-glycerol 3-phosphate. Second, the mitochondrial outer membrane enzyme glycerol-3-phosphate acyltransferase esterifies an acyl-group to the sn-1 position of sn-glycerol 3-phosphate to form 1-acyl-sn-glycerol 3-phosphate (lysophosphatidic acid or LPA). Third, the enzyme 1-acyl-sn-glycerol-3-phosphate acyltransferase converts LPA into phosphatidic acid (PA or 1,2-diacyl-sn-glycerol 3-phosphate) by esterifying an acyl-group to the sn-2 position of the glycerol backbone. PA is then transferred to the inner mitochondrial membrane to continue cardiolipin synthesis. Fourth, magnesium-dependent phosphatidate cytidylyltransferase catalyzes the conversion of PA into CDP-diacylglycerol. Fifth, CDP-diacylglycerol--glycerol-3-phosphate 3-phosphatidyltransferase synthesizes phosphatidylglycerophosphate (PGP). Sixth, phosphatidylglycerophosphatase and protein-tyrosine phosphatase dephosphorylates PGP to form phosphatidylglycerol (PG). Last, cardiolipin synthase catalyzes the synthesis of cardiolipin by transferring a phosphatidyl group from a second CDP-diacylglycerol to PG. It requires a divalent metal cation cofactor.

Reactions among these elements
1. Dihydroxyacetone phosphate + NADH => Glycerol 3-phosphate + NAD; catalysed by Glycerol-3-phosphate dehydrogenase [NAD(+)], cytoplasmic (GPD1)
2. CDP-DG(14:0/16:0) + Glycerol 3-phosphate => PGP(14:0/16:0) + Cytidine monophosphate; catalysed by CDP-diacylglycerol--glycerol-3-phosphate 3-phosphatidyltransferase, mitochondrial
3. Tetradecanoyl-CoA  + Glycerol 3-phosphate => Coenzyme A + LysoPA(14:0/0:0); catalysed by Glycerol-3-phosphate acyltransferase (GPAM), glycerol-3-phosphate acyltransferase

Proteins
Glycerol-3-phosphate dehydrogenase [NAD(+)], cytoplasmic (GPD1, P21695); 1-Acyl-sn-glycerol-3-phosphate acyltransferase epsilon (AGPAT5, Q9NUQ2); Phosphatidate cytidylyltransferase 2 (CDS2, O95674); CDP-diacylglycerol--glycerol-3-phosphate 3-phosphatidyltransferase, mitochondrial (PGS1, Q32NB8); Phosphatidylglycerophosphatase and protein-tyrosine phosphatase 1 (PTPMT1, Q8WUK0); Cardiolipin synthase (CRLS1, Q9UJA2); Glycerol-3-phosphate acyltransferase

Genes in the diagram
GPAM

Metabolites
CDP-DG(14:0/16:0); Coenzyme A; Cytidine monophosphate; Cytidine triphosphate; Dihydroxyacetone phosphate; Glycerol 3-phosphate; Hydrogen Ion; LysoPA(14:0/0:0); NAD; NADH; PA(14:0/16:0); PG(16:0/16:0); PGP(14:0/16:0); Phosphate; Pyrophosphate; Tetradecanoyl-CoA ; Water

References
PMID 16678169, PMID 21173190, PMID 22409430, PMID 16460752, PMID 24549054, PMID 7772607, PMID 14702039, PMID 17974005